# Cardiolipin Biosynthesis CL(16:0/16:1(9Z)/20:5(5Z,8Z,11Z,14Z,17Z)/18:1(9Z)) (SMP0223744)

Organism: Homo sapiens
Category: Metabolic

## Summary
Cardiolipin (CL) is an important component of the inner mitochondrial membrane where it constitutes about 20% of the total lipid composition. It is essential for the optimal function of numerous enzymes that are involved in mitochondrial energy metabolism (Wikipedia). Cardiolipin biosynthesis occurs mainly in the mitochondria, but there also exists an alternative synthesis route for CDP-diacylglycerol that takes place in the endoplasmic reticulum. This second route may supplement this pathway. All membrane-localized enzymes are coloured dark green in the image. First, dihydroxyacetone phosphate (or glycerone phosphate) from glycolysis is used by the cytosolic enzyme glycerol-3-phosphate dehydrogenase [NAD(+)] to synthesize sn-glycerol 3-phosphate. Second, the mitochondrial outer membrane enzyme glycerol-3-phosphate acyltransferase esterifies an acyl-group to the sn-1 position of sn-glycerol 3-phosphate to form 1-acyl-sn-glycerol 3-phosphate (lysophosphatidic acid or LPA). Third, the enzyme 1-acyl-sn-glycerol-3-phosphate acyltransferase converts LPA into phosphatidic acid (PA or 1,2-diacyl-sn-glycerol 3-phosphate) by esterifying an acyl-group to the sn-2 position of the glycerol backbone. PA is then transferred to the inner mitochondrial membrane to continue cardiolipin synthesis. Fourth, magnesium-dependent phosphatidate cytidylyltransferase catalyzes the conversion of PA into CDP-diacylglycerol. Fifth, CDP-diacylglycerol--glycerol-3-phosphate 3-phosphatidyltransferase synthesizes phosphatidylglycerophosphate (PGP). Sixth, phosphatidylglycerophosphatase and protein-tyrosine phosphatase dephosphorylates PGP to form phosphatidylglycerol (PG). Last, cardiolipin synthase catalyzes the synthesis of cardiolipin by transferring a phosphatidyl group from a second CDP-diacylglycerol to PG. It requires a divalent metal cation cofactor.

## Reactions among these elements
1. Dihydroxyacetone phosphate + NADH => Glycerol 3-phosphate + NAD; catalysed by Glycerol-3-phosphate dehydrogenase [NAD(+)], cytoplasmic (GPD1)

## Proteins
Glycerol-3-phosphate dehydrogenase [NAD(+)], cytoplasmic (GPD1, P21695); 1-Acyl-sn-glycerol-3-phosphate acyltransferase epsilon (AGPAT5, Q9NUQ2); Phosphatidate cytidylyltransferase 2 (CDS2, O95674); CDP-diacylglycerol--glycerol-3-phosphate 3-phosphatidyltransferase, mitochondrial (PGS1, Q32NB8); Phosphatidylglycerophosphatase and protein-tyrosine phosphatase 1 (PTPMT1, Q8WUK0); Cardiolipin synthase (CRLS1, Q9UJA2); Glycerol-3-phosphate acyltransferase

## Genes in the diagram
GPAM

## Metabolites
CDP-DG(14:0/14:0); CDP-DG(16:0/14:0); Coenzyme A; Cytidine monophosphate; Cytidine triphosphate; Dihydroxyacetone phosphate; Glycerol 3-phosphate; Hydrogen Ion; LysoPA(16:0/0:0); NAD; NADH; Oleoyl-CoA; PA(16:0/14:0); PG(16:0/16:0); PGP(16:0/14:0); Phosphate; Pyrophosphate; Tetradecanoyl-CoA ; Water

## References
PMID 16678169, PMID 21173190, PMID 22409430, PMID 18238778, PMID 24549054, PMID 7772607, PMID 14702039, PMID 17974005